EMBL GEMs Desulfomicrobium orale DSM 12838: Pyruvate metabolism
Organism: Desulfomicrobium orale DSM 12838
7 reactions and 7 genes.
The model file names no subsystems; reactions are grouped by the subsystem or pathway that their identifiers have in BiGG, VMH, KEGG or MetaCyc, so a group may be only a fragment of its pathway.

reaction | equation | compartment | EC | gene rule | PMID
Acetate kinase | Acetate + ATP ⇌ Acetyl phosphate + ADP | cytosol | 2.7.2.15 | WP_066607409.1 | -
Phosphotransacetylase | Acetyl-CoA + Phosphate ⇌ Acetyl phosphate + CoA | cytosol | 2.3.1.8 | WP_066607411.1 | -
Acetyl-CoA synthetase | Acetate + ATP + CoA → Acetyl-CoA + AMP + Diphosphate | cytosol | 6.2.1.1 | WP_066606462.1 | -
Acetaldehyde dehydrogenase (acetylating) | Acetaldehyde + CoA + NAD+ ⇌ Acetyl-CoA + H+ + NADH | cytosol | 1.2.1.10 | WP_066605598.1 | -
Acetaldehyde dehydrogenase | Acetyl-CoA + 2 H+ + 2 NADH → CoA + Ethanol + 2 NAD+ | cytosol | - | WP_066605598.1 | -
Alcohol dehydrogenase (ethanol) | Ethanol + NAD+ ⇌ Acetaldehyde + H+ + NADH | cytosol | 1.1.1.71 | WP_066604131.1 or WP_066605598.1 or WP_066608551.1 or WP_066608684.1 | -
Alcohol dehydrogenase  reverse rxn  acetaldehyde   ethanol | Acetaldehyde + H+ + NADH → Ethanol + NAD+ | cytosol | 1.1.1.71 | WP_066605598.1 or WP_066608551.1 | -